Terpenoid backbone biosynthesis - Acinetobacter baumannii TYTH-1
KEGG pathway abh00900
Organism: Acinetobacter baumannii TYTH-1 (Prokaryotes > Bacteria > other Gammaproteobacteria > Acinetobacter)
The steps and any description are KEGG's general ones. This genome's genes are matched to them by orthology.
Class: Metabolism > Metabolism of terpenoids and polyketides

C5 isoprenoid biosynthesis, non-mevalonate pathway (module M00096, partly present)
1. D-Glyceraldehyde 3-phosphate + Pyruvate <=> 1-Deoxy-D-xylulose 5-phosphate. Pyruvate + D-Glyceraldehyde 3-phosphate <=> 1-Deoxy-D-xylulose 5-phosphate + CO2 (R05636, EC 2.2.1.7). Catalysed by 1-deoxy-D-xylulose-5-phosphate synthase: M3Q_3536.
2. 1-Deoxy-D-xylulose 5-phosphate => 2-C-Methyl-D-erythritol 4-phosphate. 2-C-Methyl-D-erythritol 4-phosphate + NADP+ <=> 1-Deoxy-D-xylulose 5-phosphate + NADPH + H+ (R05688, EC 1.1.1.267). Catalysed by 1-deoxy-D-xylulose-5-phosphate reductoisomerase: M3Q_2440.
3. 2-C-Methyl-D-erythritol 4-phosphate => 4-(Cytidine 5'-diphospho)-2-C-methyl-D-erythritol. 2-C-Methyl-D-erythritol 4-phosphate + CTP <=> 4-(Cytidine 5'-diphospho)-2-C-methyl-D-erythritol + Diphosphate (R05633, EC 2.7.7.60). Catalysed by 2-C-methyl-D-erythritol 4-phosphate cytidylyltransferase: M3Q_2351.
4. 4-(Cytidine 5'-diphospho)-2-C-methyl-D-erythritol => 2-Phospho-4-(cytidine 5'-diphospho)-2-C-methyl-D-erythritol. 4-(Cytidine 5'-diphospho)-2-C-methyl-D-erythritol + ATP <=> 2-Phospho-4-(cytidine 5'-diphospho)-2-C-methyl-D-erythritol + ADP (R05634, EC 2.7.1.148). Catalysed by 4-diphosphocytidyl-2-C-methyl-D-erythritol kinase: M3Q_1034.
5. 2-Phospho-4-(cytidine 5'-diphospho)-2-C-methyl-D-erythritol => 2-C-Methyl-D-erythritol 2,4-cyclodiphosphate. 2-Phospho-4-(cytidine 5'-diphospho)-2-C-methyl-D-erythritol <=> 2-C-Methyl-D-erythritol 2,4-cyclodiphosphate + CMP (R05637, EC 4.6.1.12). Catalysed by 2-C-methyl-D-erythritol 2,4-cyclodiphosphate synthase: M3Q_2451.
6. 2-C-Methyl-D-erythritol 2,4-cyclodiphosphate => 1-Hydroxy-2-methyl-2-butenyl 4-diphosphate. 2-C-Methyl-D-erythritol 2,4-cyclodiphosphate + 2 Reduced ferredoxin <=> 1-Hydroxy-2-methyl-2-butenyl 4-diphosphate + H2O + 2 Oxidized ferredoxin (R08689, EC 1.17.7.1). Catalysed by (E)-4-hydroxy-3-methylbut-2-enyl-diphosphate synthase: M3Q_756. Alternatively: 1-Hydroxy-2-methyl-2-butenyl 4-diphosphate + H2O + Oxidized flavodoxin <=> 2-C-Methyl-D-erythritol 2,4-cyclodiphosphate + Reduced flavodoxin (R10859, EC 1.17.7.3). Catalysed by (E)-4-hydroxy-3-methylbut-2-enyl-diphosphate synthase: M3Q_756.
7. 1-Hydroxy-2-methyl-2-butenyl 4-diphosphate => Isopentenyl diphosphate. 1-Hydroxy-2-methyl-2-butenyl 4-diphosphate + 2 Reduced ferredoxin + 2 H+ <=> Isopentenyl diphosphate + 2 Oxidized ferredoxin + H2O (R05884, EC 1.17.7.4). Catalysed by 4-hydroxy-3-methylbut-2-en-1-yl diphosphate reductase: M3Q_3600.
8. Isopentenyl diphosphate <=> Dimethylallyl diphosphate. Reaction R01123. No gene is listed for this step.

C10-C20 isoprenoid biosynthesis, bacteria (module M00364, partly present)
1. Dimethylallyl diphosphate + Isopentenyl diphosphate => Geranyl diphosphate. Dimethylallyl diphosphate + Isopentenyl diphosphate <=> Diphosphate + Geranyl diphosphate (R01658, EC 2.5.1.1). Catalysed by farnesyl diphosphate synthase: M3Q_3242.
2. Geranyl diphosphate + Isopentenyl diphosphate => trans,trans-Farnesyl diphosphate. Geranyl diphosphate + Isopentenyl diphosphate <=> Diphosphate + trans,trans-Farnesyl diphosphate (R02003, EC 2.5.1.10). Catalysed by farnesyl diphosphate synthase: M3Q_3242.
3. trans,trans-Farnesyl diphosphate + Isopentenyl diphosphate => Geranylgeranyl diphosphate. Reaction R02061. No gene is listed for this step.

Further reactions
* Acetyl-CoA <=> Acetoacetyl-CoA. 2 Acetyl-CoA <=> CoA + Acetoacetyl-CoA (R00238, EC 2.3.1.9). Catalysed by acetyl-CoA C-acetyltransferase: M3Q_2118, M3Q_2505, M3Q_3329, M3Q_3338.
* 1-Hydroxy-2-methyl-2-butenyl 4-diphosphate => Dimethylallyl diphosphate. Dimethylallyl diphosphate + 2 Oxidized ferredoxin + H2O <=> 1-Hydroxy-2-methyl-2-butenyl 4-diphosphate + 2 Reduced ferredoxin + 2 H+ (R08210, EC 1.17.7.4). Catalysed by 4-hydroxy-3-methylbut-2-en-1-yl diphosphate reductase: M3Q_3600.
* trans,trans-Farnesyl diphosphate => di-trans,poly-cis-Undecaprenyl diphosphate. trans,trans-Farnesyl diphosphate + 8 Isopentenyl diphosphate <=> di-trans,poly-cis-Undecaprenyl diphosphate + 8 Diphosphate (R06447, EC 2.5.1.31). Catalysed by undecaprenyl diphosphate synthase: M3Q_2442.
* trans,trans-Farnesyl diphosphate => all-trans-Octaprenyl diphosphate. trans,trans-Farnesyl diphosphate + 5 Isopentenyl diphosphate <=> all-trans-Octaprenyl diphosphate + 5 Diphosphate (R09248, EC 2.5.1.90). Catalysed by octaprenyl-diphosphate synthase: M3Q_3214.
